One subsystem of SRR22360846_bin.1 (ParkinsonLab/Chicken_microbiome), a genome-scale metabolic model of an organism or community that the file does not name: 13 reactions and 2 genes.

reaction | equation | compartment | EC | gene rule | PMID
Adenosine:phosphate alpha-D-ribosyltransferase | Phosphate + Adenosine <=> Adenine + Ribose 1-phosphate | cytosol | 2.4.2.1 | k141_56562_36606_37304 | -
Deoxyadenosine:orthophosphate ribosyltransferase | Phosphate + Deoxyadenosine <=> Adenine + deoxyribose-1-phosphate | cytosol | 2.4.2.1 | k141_56562_36606_37304 | -
Deoxyguanosine:orthophosphate ribosyltransferase | Phosphate + Deoxyguanosine <=> Guanine + deoxyribose-1-phosphate | cytosol | 2.4.2.2, 2.4.2.4 | k141_28142_1413_241 or k141_56562_36606_37304 | -
GMP:diphosphate 5-phospho-alpha-D-ribosyltransferase | PRPP + Guanine => PPi + H+ + GMP | cytosol | 2.4.2.8 | - | -
guanosine:phosphate alpha-D-ribosyltransferase | Phosphate + Guanosine <=> Ribose 1-phosphate + Guanine | cytosol | 2.4.2.1 | k141_56562_36606_37304 | -
inosine:phosphate alpha-D-ribosyltransferase | Phosphate + Inosine <=> Ribose 1-phosphate + HYXN | cytosol | 2.4.2.1 | k141_56562_36606_37304 | -
Deoxyinosine:orthophosphate ribosyltransferase | Phosphate + Deoxyinosine <=> HYXN + deoxyribose-1-phosphate | cytosol | 2.4.2.2, 2.4.2.4 | k141_28142_1413_241 or k141_56562_36606_37304 | -
deoxyuridine:orthophosphate 2-deoxy-D-ribosyltransferase | Phosphate + Deoxyuridine <=> Uracil + deoxyribose-1-phosphate | cytosol | 2.4.2.2, 2.4.2.4 | k141_28142_1413_241 or k141_56562_36606_37304 | -
purine-nucleoside:phosphate ribosyltransferase | Phosphate + Nebularine <=> Ribose 1-phosphate + Purine | cytosol | 2.4.2.1 | k141_56562_36606_37304 | -
N-Ribosylnicotinamide:orthophosphate ribosyltransferase | Phosphate + N-Ribosylnicotinamide => H+ + Ribose 1-phosphate + Nicotinamide | cytosol | 2.4.2.1 | k141_56562_36606_37304 | -
Nicotinate D-ribonucleoside:orthophosphate ribosyltransferase | Phosphate + Nicotinate D-ribonucleoside => H+ + Ribose 1-phosphate + Niacin | cytosol | 2.4.2.1 | k141_56562_36606_37304 | -
Xanthosine:orthophosphate ribosyltransferase | Phosphate + Xanthosine => Ribose 1-phosphate + XAN | cytosol | 2.4.2.1 | k141_56562_36606_37304 | -
XMP:pyrophosphate phosphoribosyltransferase | PRPP + XAN => PPi + H+ + XMP | cytosol | 2.4.2.8 | - | -

Subsystem: xanthine and xanthosine salvage